# Peptidoglycan biosynthesis - Cutibacterium acnes subsp. defendens ATCC 11828
KEGG pathway pad00550
Organism: Cutibacterium acnes subsp. defendens ATCC 11828 (Prokaryotes > Bacteria > Actinomycetota > Cutibacterium)
Genes are placed on KEGG's reference pathway by orthology. The organism may not use every step.
Only part of this genome's gene assignments is listed here.
Class: Metabolism > Glycan biosynthesis and metabolism

[Reactions]
* UDP-N-acetyl-alpha-D-glucosamine => UDP-N-acetyl-3-(1-carboxyvinyl)-D-glucosamine. Phosphoenolpyruvate + UDP-N-acetyl-alpha-D-glucosamine <=> UDP-N-acetyl-3-(1-carboxyvinyl)-D-glucosamine + Orthophosphate (R00660, EC 2.5.1.7). Catalysed by UDP-N-acetylglucosamine 1-carboxyvinyltransferase: TIIST44_08485.
* UDP-N-acetyl-3-(1-carboxyvinyl)-D-glucosamine => UDP-N-acetylmuramate. UDP-N-acetylmuramate + NAD+ <=> UDP-N-acetyl-3-(1-carboxyvinyl)-D-glucosamine + NADH + H+ (R03191, EC 1.3.1.98). Catalysed by UDP-N-acetylmuramate dehydrogenase: murB (TIIST44_02255).
* UDP-N-acetylmuramate => UDP-N-acetylmuramoyl-L-alanine. ATP + UDP-N-acetylmuramate + L-Alanine <=> ADP + Orthophosphate + UDP-N-acetylmuramoyl-L-alanine (R03193, EC 6.3.2.8). Catalysed by UDP-N-acetylmuramate--alanine ligase: TIIST44_10645.
* UDP-N-acetylmuramoyl-L-alanine => UDP-N-acetylmuramoyl-L-alanyl-D-glutamate. ATP + UDP-N-acetylmuramoyl-L-alanine + D-Glutamate <=> ADP + Orthophosphate + UDP-N-acetylmuramoyl-L-alanyl-D-glutamate (R02783, EC 6.3.2.9). Catalysed by UDP-N-acetylmuramoylalanine--D-glutamate ligase: murD (TIIST44_10660).
* UDP-N-acetylmuramoyl-L-alanyl-gamma-D-glutamyl-L-lysine + D-Alanyl-D-alanine => UDPMurNAc(oyl-L-Ala-D-gamma-Glu-L-Lys-D-Ala-D-Ala). ATP + UDP-N-acetylmuramoyl-L-alanyl-gamma-D-glutamyl-L-lysine + D-Alanyl-D-alanine <=> ADP + Orthophosphate + UDPMurNAc(oyl-L-Ala-D-gamma-Glu-L-Lys-D-Ala-D-Ala) (R04573, EC 6.3.2.10). Catalysed by UDP-N-acetylmuramoyl-tripeptide--D-alanyl-D-alanine ligase: TIIST44_10670.
* UDPMurNAc(oyl-L-Ala-D-gamma-Glu-L-Lys-D-Ala-D-Ala) + di-trans,poly-cis-Undecaprenyl phosphate => MurAc(oyl-L-Ala-D-gamma-Glu-L-Lys-D-Ala-D-Ala)-diphospho-undecaprenol. UDPMurNAc(oyl-L-Ala-D-gamma-Glu-L-Lys-D-Ala-D-Ala) + di-trans,poly-cis-Undecaprenyl phosphate <=> UMP + MurAc(oyl-L-Ala-D-gamma-Glu-L-Lys-D-Ala-D-Ala)-diphospho-undecaprenol (R05629, EC 2.7.8.13). Catalysed by phospho-N-acetylmuramoyl-pentapeptide-transferase: mraY (TIIST44_10665).
* MurAc(oyl-L-Ala-D-gamma-Glu-L-Lys-D-Ala-D-Ala)-diphospho-undecaprenol => Undecaprenyl-diphospho-N-acetylmuramoyl-(N-acetylglucosamine)-L-alanyl-gamma-D-glutamyl-L-lysyl-D-alanyl-D-alanine. MurAc(oyl-L-Ala-D-gamma-Glu-L-Lys-D-Ala-D-Ala)-diphospho-undecaprenol + UDP-N-acetyl-alpha-D-glucosamine <=> Undecaprenyl-diphospho-N-acetylmuramoyl-(N-acetylglucosamine)-L-alanyl-gamma-D-glutamyl-L-lysyl-D-alanyl-D-alanine + UDP (R05662, EC 2.4.1.227). Catalysed by UDP-N-acetylglucosamine--N-acetylmuramyl-(pentapeptide) pyrophosphoryl-undecaprenol N-acetylglucosamine transferase: TIIST44_10650.
* Undecaprenyl-diphospho-N-acetylmuramoyl-(N-acetylglucosamine)-L-alanyl-gamma-D-glutamyl-L-lysyl-D-alanyl-D-alanine => Undecaprenyl-diphospho-N-acetylmuramoyl-(N-acetylglucosamine)-L-alanyl-D-isoglutaminyl-L-lysyl-D-alanyl-D-alanine. ATP + Undecaprenyl-diphospho-N-acetylmuramoyl-(N-acetylglucosamine)-L-alanyl-gamma-D-glutamyl-L-lysyl-D-alanyl-D-alanine + Ammonia <=> ADP + Orthophosphate + Undecaprenyl-diphospho-N-acetylmuramoyl-(N-acetylglucosamine)-L-alanyl-D-isoglutaminyl-L-lysyl-D-alanyl-D-alanine (R05030, EC 6.3.5.13). Catalysed by lipid II isoglutaminyl synthase (glutamine-hydrolysing): TIIST44_01085; lipid II isoglutaminyl synthase (glutamine-hydrolysing): TIIST44_01080.
* UDP-N-acetylmuramoyl-L-alanyl-D-glutamate => UDP-N-acetylmuramoyl-L-alanyl-gamma-D-glutamyl-meso-2,6-diaminopimelate. ATP + UDP-N-acetylmuramoyl-L-alanyl-D-glutamate + meso-2,6-Diaminoheptanedioate <=> ADP + Orthophosphate + UDP-N-acetylmuramoyl-L-alanyl-gamma-D-glutamyl-meso-2,6-diaminopimelate (R02788, EC 6.3.2.13). Catalysed by UDP-N-acetylmuramoyl-L-alanyl-D-glutamate--2,6-diaminopimelate ligase: TIIST44_10675.
* UDP-N-acetylmuramoyl-L-alanyl-gamma-D-glutamyl-meso-2,6-diaminopimelate + D-Alanyl-D-alanine => UDP-N-acetylmuramoyl-L-alanyl-D-glutamyl-6-carboxy-L-lysyl-D-alanyl-D-alanine. ATP + UDP-N-acetylmuramoyl-L-alanyl-gamma-D-glutamyl-meso-2,6-diaminopimelate + D-Alanyl-D-alanine <=> ADP + Orthophosphate + UDP-N-acetylmuramoyl-L-alanyl-D-glutamyl-6-carboxy-L-lysyl-D-alanyl-D-alanine (R04617, EC 6.3.2.10). Catalysed by UDP-N-acetylmuramoyl-tripeptide--D-alanyl-D-alanine ligase: TIIST44_10670.
* UDP-N-acetylmuramoyl-L-alanyl-D-glutamyl-6-carboxy-L-lysyl-D-alanyl-D-alanine + di-trans,poly-cis-Undecaprenyl phosphate => Undecaprenyl-diphospho-N-acetylmuramoyl-L-alanyl-D-glutamyl-meso-2,6-diaminopimeloyl-D-alanyl-D-alanine. UDP-N-acetylmuramoyl-L-alanyl-D-glutamyl-6-carboxy-L-lysyl-D-alanyl-D-alanine + di-trans,poly-cis-Undecaprenyl phosphate <=> UMP + Undecaprenyl-diphospho-N-acetylmuramoyl-L-alanyl-D-glutamyl-meso-2,6-diaminopimeloyl-D-alanyl-D-alanine (R05630, EC 2.7.8.13). Catalysed by phospho-N-acetylmuramoyl-pentapeptide-transferase: mraY.
* Undecaprenyl-diphospho-N-acetylmuramoyl-L-alanyl-D-glutamyl-meso-2,6-diaminopimeloyl-D-alanyl-D-alanine => Undecaprenyl-diphospho-N-acetylmuramoyl-(N-acetylglucosamine)-L-alanyl-D-glutamyl-meso-2,6-diaminopimeloyl-D-alanyl-D-alanine. Undecaprenyl-diphospho-N-acetylmuramoyl-L-alanyl-D-glutamyl-meso-2,6-diaminopimeloyl-D-alanyl-D-alanine + UDP-N-acetyl-alpha-D-glucosamine <=> Undecaprenyl-diphospho-N-acetylmuramoyl-(N-acetylglucosamine)-L-alanyl-D-glutamyl-meso-2,6-diaminopimeloyl-D-alanyl-D-alanine + UDP (R05032, EC 2.4.1.227). Catalysed by UDP-N-acetylglucosamine--N-acetylmuramyl-(pentapeptide) pyrophosphoryl-undecaprenol N-acetylglucosamine transferase: TIIST44_10650.
* UDP-N-acetyl-3-(1-carboxyvinyl)-D-glucosamine => UDP-N-acetylmuramate. UDP-N-acetylmuramate + NADP+ <=> UDP-N-acetyl-3-(1-carboxyvinyl)-D-glucosamine + NADPH + H+ (R03192, EC 1.3.1.98). Catalysed by UDP-N-acetylmuramate dehydrogenase: murB.
* D-Alanine <=> D-Alanyl-D-alanine. ATP + 2 D-Alanine <=> ADP + Orthophosphate + D-Alanyl-D-alanine (R01150, EC 6.3.2.4). Catalysed by D-alanine-D-alanine ligase: TIIST44_07740.
* di-trans,poly-cis-Undecaprenyl diphosphate => di-trans,poly-cis-Undecaprenyl phosphate. di-trans,poly-cis-Undecaprenyl diphosphate + H2O <=> di-trans,poly-cis-Undecaprenyl phosphate + Orthophosphate (R05627, EC 3.6.1.27). Catalysed by undecaprenyl-diphosphatase: TIIST44_03935.

[Other genes on the map]
* TIIST44_10680: penicillin-binding protein, transpeptidase domain protein [K03587; EC 3.4.16.4]
* TIIST44_05985: D-alanyl-D-alanine carboxypeptidase/D-alanyl-D-alanine-endopeptidase [K07259; EC 3.4.16.4, 3.4.21.-]
* TIIST44_08955: hypothetical protein [K21469; EC 3.4.16.4]
